Cardiolipin Biosynthesis CL(i-13:0/15:0/i-21:0/25:0) (SMP0312068)

Organism: Mus musculus
Category: Metabolite Pathway / Metabolic

Summary
Cardiolipin (CL) is an important component of the inner mitochondrial membrane where it constitutes about 20% of the total lipid composition. It is essential for the optimal function of numerous enzymes that are involved in mitochondrial energy metabolism (Wikipedia). Cardiolipin biosynthesis occurs mainly in the mitochondria, but there also exists an alternative synthesis route for CDP-diacylglycerol that takes place in the endoplasmic reticulum. This second route may supplement this pathway. All membrane-localized enzymes are coloured dark green in the image. First, dihydroxyacetone phosphate (or glycerone phosphate) from glycolysis is used by the cytosolic enzyme glycerol-3-phosphate dehydrogenase [NAD(+)] to synthesize sn-glycerol 3-phosphate. Second, the mitochondrial outer membrane enzyme glycerol-3-phosphate acyltransferase esterifies an acyl-group to the sn-1 position of sn-glycerol 3-phosphate to form 1-acyl-sn-glycerol 3-phosphate (lysophosphatidic acid or LPA). Third, the enzyme 1-acyl-sn-glycerol-3-phosphate acyltransferase converts LPA into phosphatidic acid (PA or 1,2-diacyl-sn-glycerol 3-phosphate) by esterifying an acyl-group to the sn-2 position of the glycerol backbone. PA is then transferred to the inner mitochondrial membrane to continue cardiolipin synthesis. Fourth, magnesium-dependent phosphatidate cytidylyltransferase catalyzes the conversion of PA into CDP-diacylglycerol. Fifth, CDP-diacylglycerol--glycerol-3-phosphate 3-phosphatidyltransferase synthesizes phosphatidylglycerophosphate (PGP). Sixth, phosphatidylglycerophosphatase and protein-tyrosine phosphatase dephosphorylates PGP to form phosphatidylglycerol (PG). Last, cardiolipin synthase catalyzes the synthesis of cardiolipin by transferring a phosphatidyl group from a second CDP-diacylglycerol to PG. It requires a divalent metal cation cofactor.

Reactions among these elements
1. Dihydroxyacetone phosphate + NADH => Glycerol 3-phosphate + NAD; catalyst: Glycerol-3-phosphate dehydrogenase [NAD(+)], cytoplasmic (Gpd1)
2. Isotridecanoyl-CoA + Glycerol 3-phosphate => Coenzyme A + LysoPA(i-13:0/0:0); catalyst: Glycerol-3-phosphate acyltransferase

Proteins
Glycerol-3-phosphate dehydrogenase [NAD(+)], cytoplasmic (Gpd1, P13707); Glycerol-3-phosphate dehydrogenase [NAD(+)], cytoplasmic (Gpd1, Q5DTS5); 1-Acyl-sn-glycerol-3-phosphate acyltransferase epsilon (Agpat5, Q9D1E8); 1-acyl-sn-glycerol-3-phosphate acyltransferase epsilon (Agpat5, Q8CGN6); Phosphatidate cytidylyltransferase 2 (Cds2, Q99L43); Phosphatidate cytidylyltransferase 2 (Cds2, Q6NSU1); CDP-diacylglycerol--glycerol-3-phosphate 3-phosphatidyltransferase, mitochondrial (Pgs1, Q8BHF7); CDP-diacylglycerol--glycerol-3-phosphate 3-phosphatidyltransferase, mitochondrial (Pgs1, Q8R4R7); Phosphatidylglycerophosphatase and protein-tyrosine phosphatase 1 (Ptpmt1, Q66GT5); Phosphatidylglycerophosphatase and protein-tyrosine phosphatase 1 (Ptpmt1, Q9D622); Glycerol-3-phosphate acyltransferase; Cardiolipin synthase

Genes in the diagram
Gpam, Crls1

Metabolites
Coenzyme A; Cytidine monophosphate; Cytidine triphosphate; Dihydroxyacetone phosphate; Glycerol 3-phosphate; Hydrogen Ion; Isotridecanoyl-CoA; LysoPA(i-13:0/0:0); NAD; NADH; Pentadecanoyl-CoA; PG(16:0/16:0); Phosphate; Pyrophosphate; Water

References
PMID 3027100, PMID 3755721, PMID 3015943, PMID 1721057, PMID 16682971, PMID 16141072